reconA (resendislab/Modeling_Heterogeneity_Cancer_Metabolism_MICOM): Glyoxylate and dicarboxylate metabolism
Organism: Homo sapiens
4 reactions and 11 genes.

1. Glycolate oxidase, peroxisome (GLYCTO1p), EC 1.1.3.15
   dioxygen + glycolate => hydrogen peroxide + glyoxylate  (peroxisome)
   Genes: HAO1 or HAO2
   Evidence: PMID 10777549, 4705431, 9038835

2. glyoxylate oxidase, peroxisomal (GLXO2p), EC 1.1.3.15
   dioxygen + H2O + glyoxylate => H+ + hydrogen peroxide + oxalate(2-)  (peroxisome)
   Genes: HAO1 or HAO2
   Evidence: PMID 10777549, 4705431, 9038835

3. hydroxypyruvate decarboxylase (HPYRDC), EC 4.1.1.40
   H+ + 3-hydroxypyruvate => CO2 + glycolaldehyde  (cytoplasm)
   Evidence: PMID 3778681

4. Glycolaldehyde dehydrogenase (GCALDD), EC 1.2.1.21
   H2O + NAD(1-) + glycolaldehyde => 2 H+ + NADH(2-) + glycolate  (cytoplasm)
   Genes: ALDH1A2 or ALDH1A1 or ALDH3A2 or ALDH3A1 or ALDH1A3 or ALDH3B1 or ALDH3B2 or ALDH9A1 or ALDH7A1
   Evidence: PMID 11434452